PWY-8184 in Stanieria cyanosphaera
Subsystem of Stanieria-Cyanosphaera (paromita98/RECONSTRUCTION-OF-GENOME-SCALE-METABOLIC-MODEL), a genome-scale metabolic model of Stanieria cyanosphaera. It holds 3 reactions and 1 gene.

- 2-Oxoglutarate + L-Leucine <=> L-Glutamate + 4MOP in the cytosol. L-Leucine:2-oxoglutarate aminotransferase (EC 2.6.1.42), encoded by NC_019748_1_2667299_2668189.
- 2-Oxoglutarate + L-Valine <=> L-Glutamate + 3-Methyl-2-oxobutanoate in the cytosol. L-Valine:2-oxoglutarate aminotransferase (EC 2.6.1.42), encoded by NC_019748_1_2667299_2668189.
- 2-Oxoglutarate + L-Isoleucine <=> L-Glutamate + 3MOP in the cytosol. L-Isoleucine:2-oxoglutarate aminotransferase (EC 2.6.1.42), encoded by NC_019748_1_2667299_2668189.